SRR9220528.asm1 (Gibbons-Lab/2021_microbiome_course_data): One carbon pool by folate
Organism: an organism or community that the file does not name
3 reactions and 2 genes.
The model file names no subsystems; reactions are grouped by the subsystem or pathway that their identifiers have in BiGG, VMH, KEGG or MetaCyc, so a group may be only a fragment of its pathway.

- 7,8-Dihydrofolate + H+ + Nicotinamide adenine dinucleotide - reduced -> Nicotinamide adenine dinucleotide + 5,6,7,8-Tetrahydrofolate in the cytosol. Dihydrofolate reductase (NAD+) (EC 1.5.1.3), encoded by k141_43_105.
- S Aminomethyldihydrolipoylprotein CH6NS2X + 5,6,7,8-Tetrahydrofolate -> Dihydrolipolprotein H2S2X + 5,10-Methylenetetrahydrofolate + Ammonium in the cytosol. Glycine cleavage complex (EC 2.1.2.10), no gene assigned.
- N1-(5-Phospho-D-ribosyl)glycinamide + H2O + 5,10-Methenyltetrahydrofolate -> N2-Formyl-N1-(5-phospho-D-ribosyl)glycinamide + 2 H+ + 5,6,7,8-Tetrahydrofolate in the cytosol. FGFT_1, encoded by k141_57_40.

Genes: k141_43_105, k141_57_40